One subsystem of EMBL GEMs Rubeoparvulum massiliense mt6, a genome-scale metabolic model of Rubeoparvulum massiliense mt6: 4 reactions and 3 genes.
The model file names no subsystems; reactions are grouped by the subsystem or pathway that their identifiers have in BiGG, VMH, KEGG or MetaCyc, so a group may be only a fragment of its pathway.

1. Glutaminase, EC 6.3.5.5
   L-Glutamine + H2O => L-Glutamate + Ammonium  (periplasm)
   Genes: WP_082147108.1

2. Glutamine synthetase, EC 6.3.1.2
   ATP + L-Glutamate + Ammonium => ADP + L-Glutamine + H+ + Phosphate  (cytosol)
   Genes: WP_048602378.1

3. Glutaminase, EC 6.3.5.5
   L-Glutamine + H2O => L-Glutamate + Ammonium  (cytosol)
   Genes: WP_082147108.1

4. Glutamate dehydrogenase  NAD, EC 1.4.1.4
   L-Glutamate + H2O + NAD+ => 2-Oxoglutarate + H+ + NADH + Ammonium  (cytosol)
   Genes: WP_048602340.1

Subsystem: Glutamate metabolism